Aminoacyl-tRNA biosynthesis in Yarrowia lipolytica
Subsystem of Genome-scale model of Yarrowia lipolytica W29 (yhong075-sketch/iyali26_gem), a genome-scale metabolic model of Yarrowia lipolytica. It holds 26 reactions and 25 genes.

1. alanyl-tRNA synthetase, EC 6.1.1.7
   L-alanine + ATP + tRNA(Ala) -> AMP + diphosphate + Ala-tRNA(Ala)  (cytoplasm)
   Genes: YALI1_B05571g

2. arginyl-tRNA synthetase, EC 6.1.1.19
   ATP + L-arginine + tRNA(Arg) -> AMP + diphosphate + Arg-tRNA(Arg)  (cytoplasm)
   Genes: YALI1_E21345g

3. arginyl-tRNA synthetase, EC 6.1.1.19
   ATP + L-arginine + tRNA(Arg), mitchondrial -> AMP + diphosphate + Arg-tRNA(Arg)  (mitochondria)
   Genes: YALI1_E21345g

4. Asparaginyl-tRNA synthetase, EC 6.1.1.22
   ATP + L-asparagine + tRNA(Asn) -> AMP + diphosphate + Asn-tRNA(Asn)  (cytoplasm)
   Genes: YALI1_E05907g

5. asparaginyl-tRNA synthetase, miotchondrial, EC 6.1.1.22
   ATP + L-asparagine + tRNA(Asn), mitchondrial -> AMP + diphosphate + Asn-tRNA(Asn)  (mitochondria)
   Genes: YALI1_E05833g

6. Aspartyl-tRNA synthetase, EC 6.1.1.12
   ATP + L-aspartate + tRNA(Asp) -> AMP + diphosphate + Asp-tRNA(Asp)  (cytoplasm)
   Genes: YALI1_D28087g

7. Aspartyl-tRNA synthetase, EC 6.1.1.12, 6.1.1.23
   ATP + L-aspartate + tRNA(Asp), mitchondrial -> AMP + diphosphate + Asp-tRNA(Asp)  (mitochondria)
   Genes: YALI1_F33819g

8. cysteinyl-tRNA synthetase, EC 6.1.1.16
   ATP + L-cysteine + tRNA(Cys) -> AMP + diphosphate + Cys-tRNA(Cys)  (cytoplasm)
   Genes: YALI1_D18577g

9. glutaminyl-tRNA synthetase, EC 6.1.1.18
   L-glutamine + ATP + tRNA(Gln) -> AMP + diphosphate + Gln-tRNA(Gln)  (cytoplasm)
   Genes: YALI1_C04882g

10. glutamyl-tRNA synthetase, EC 6.1.1.17
   L-glutamate + ATP + tRNA(Glu) -> AMP + diphosphate + Glu-tRNA(Glu)  (cytoplasm)
   Genes: YALI1_E33633g

11. glutamyl-tRNA synthetase, EC 6.1.1.17
   L-glutamate + ATP + tRNA(Glu), mitchondrial -> AMP + diphosphate + Glu-tRNA(Glu)  (mitochondria)
   Genes: YALI1_E21230g

12. glycyl-tRNA synthetase, EC 6.1.1.14
   ATP + L-glycine + tRNA(Gly) -> AMP + diphosphate + Gly-tRNA(Gly)  (cytoplasm)
   Genes: YALI1_E17574g

13. histidyl-tRNA synthetase, EC 6.1.1.21
   ATP + L-histidine + tRNA(His) -> AMP + diphosphate + His-tRNA(His)  (cytoplasm)
   Genes: YALI1_E16068g

14. histidyl-tRNA synthetase, EC 6.1.1.21
   ATP + L-histidine + tRNA(His), mitchondrial -> AMP + diphosphate + His-tRNA(His)  (mitochondria)
   Genes: YALI1_E16068g

15. lysyl-tRNA synthetase, EC 6.1.1.6
   ATP + L-lysine + tRNA(Lys) -> AMP + diphosphate + Lys-tRNA(Lys)  (cytoplasm)
   Genes: YALI1_F21769g

16. lysyl-tRNA synthetase, EC 6.1.1.6
   ATP + L-lysine + tRNA(Lys), mitchondrial -> AMP + diphosphate + Lys-tRNA(Lys)  (mitochondria)
   Genes: YALI1_D30570g

17. methionyl-tRNA synthetase, EC 6.1.1.10
   L-methionine + ATP + tRNA(Met) -> AMP + diphosphate + Met-tRNA(Met)  (cytoplasm)
   Genes: YALI1_F37354g

18. methionyl-tRNA synthetase, EC 6.1.1.10
   ATP + L-methionine + tRNA(Met), mitchondrial -> AMP + diphosphate + Met-tRNA(Met)  (mitochondria)
   Genes: YALI1_D04566g

19. phenylalanyl-tRNA synthetase, EC 6.1.1.20
   ATP + L-phenylalanine + tRNA(Phe) -> AMP + diphosphate + Phe-tRNA(Phe)  (cytoplasm)
   Genes: COBRAProtein554 and YALI1_D20473g

20. phenylalanyl-tRNA synthetase, EC 6.1.1.20
   ATP + L-phenylalanine + tRNA(Phe), mitchondrial -> AMP + diphosphate + Phe-tRNA(Phe)  (mitochondria)
   Genes: YALI1_C25782g

21. prolyl-tRNA synthetase, EC 6.1.1.15
   ATP + L-proline + tRNA(Pro) -> H+_p+1 + AMP + diphosphate + Pro-tRNA(Pro)  (cytoplasm)
   Genes: YALI1_E05929g

22. seryl-tRNA synthetase, EC 6.1.1.11
   ATP + L-serine + tRNA(Ser) -> AMP + diphosphate + Ser-tRNA(Ser)  (cytoplasm)
   Genes: YALI1_F03908g

23. threonyl-tRNA synthetase, EC 6.1.1.3
   ATP + L-threonine + tRNA(Thr) -> AMP + diphosphate + Thr-tRNA(Thr)  (cytoplasm)
   Genes: YALI1_F14882g

24. threonyl-tRNA synthetase, EC 6.1.1.3
   ATP + L-threonine + tRNA(Thr), mitchondrial -> AMP + diphosphate + Thr-tRNA(Thr)  (mitochondria)
   Genes: COBRAProtein641

25. tyrosyl-tRNA synthetase, EC 6.1.1.1
   ATP + L-tyrosine + tRNA(Tyr) -> AMP + diphosphate + Tyr-tRNA(Tyr)  (cytoplasm)
   Genes: YALI1_C21487g

26. tyrosyl-tRNA synthetase, EC 6.1.1.1
   ATP + L-tyrosine + tRNA(Tyr), mitchondrial -> AMP + diphosphate + Tyr-tRNA(Tyr)  (mitochondria)
   Genes: YALI1_E34408g